A KEGG organism pathway
Organism: Metallosphaera sedula Ron 12/II (Prokaryotes > Archaea > Thermoproteota > Metallosphaera) (part 2 of 5)
Genes are placed on KEGG's reference pathway by orthology. The organism may not use every step.

[Reaction sequence 16]
3) New starting compound: D-Galactonate <=> 2-Dehydro-3-deoxy-D-galactonate. Reaction R03033 (DFR88_11805), as in step 4 of reaction sequence 6.
4) 2-Dehydro-3-deoxy-D-galactonate <=> D-Glyceraldehyde + Pyruvate. 2-Dehydro-3-deoxy-D-galactonate <=> Pyruvate + D-Glyceraldehyde (R10616, EC 4.1.2.55). Catalysed by 2-dehydro-3-deoxy-phosphogluconate/2-dehydro-3-deoxy-6-phosphogalactonate aldolase: DFR88_11840.
5) D-Glyceraldehyde <=> D-Glycerate. D-Glyceraldehyde + H2O + Acceptor <=> D-Glycerate + Reduced acceptor (R10324, EC 1.2.99.8). Catalysed by glyceraldehyde dehydrogenase large subunit: DFR88_00295, DFR88_05125; glyceraldehyde dehydrogenase medium subunit: DFR88_05115; glyceraldehyde dehydrogenase small subunit: DFR88_00300, DFR88_05120.

[Reaction sequence 17]
1) L-Glutamate <=> LysW-L-glutamate. L-Glutamate + alpha-Aminoadipate carrier protein LysW + ATP <=> LysW-L-glutamate + ADP + Orthophosphate (R10929, EC 6.3.2.60). Catalysed by glutamate---[amino group carrier protein] ligase: lysX (DFR88_08220).
2) LysW-L-glutamate <=> LysW-L-glutamyl 5-phosphate. LysW-L-glutamate + ATP <=> LysW-L-glutamyl 5-phosphate + ADP (R10930, EC 2.7.2.19). Catalysed by [amino group carrier protein]-L-2-aminoadipate/L-glutamate 6-kinase: DFR88_05815.
3) LysW-L-glutamyl 5-phosphate <=> LysW-L-glutamate 5-semialdehyde. LysW-L-glutamyl 5-phosphate + NADPH + H+ <=> LysW-L-glutamate 5-semialdehyde + NADP+ + Orthophosphate (R10931, EC 1.2.1.106). Catalysed by [amino group carrier protein]-6-phospho-L-2-aminoadipate/5-phospho-L-glutamate reductase: DFR88_05820.
4) LysW-L-glutamate 5-semialdehyde <=> LysW-L-ornithine. LysW-L-glutamate 5-semialdehyde + L-Glutamate <=> LysW-L-ornithine + 2-Oxoglutarate (R10932, EC 2.6.1.-). Catalysed by [amino-group carrier protein]-gamma-(L-lysyl/L-ornithyl)-L-glutamate aminotransferase: DFR88_05795.
5) LysW-L-ornithine <=> L-Ornithine. LysW-L-ornithine + H2O <=> L-Ornithine + alpha-Aminoadipate carrier protein LysW (R10933, EC 3.5.1.132). Catalysed by [amino group carrier protein]-lysine/ornithine hydrolase: DFR88_05790.

[Reaction sequence 18]
1) GTP <=> (8S)-3',8-Cyclo-7,8-dihydroguanosine 5'-triphosphate. GTP + S-Adenosyl-L-methionine + Reduced acceptor <=> (8S)-3',8-Cyclo-7,8-dihydroguanosine 5'-triphosphate + 5'-Deoxyadenosine + L-Methionine + Acceptor (R09394, EC 4.1.99.22). Catalysed by GTP 3',8-cyclase: moaA (DFR88_10230).
2) (8S)-3',8-Cyclo-7,8-dihydroguanosine 5'-triphosphate <=> Precursor Z. (8S)-3',8-Cyclo-7,8-dihydroguanosine 5'-triphosphate + H2O <=> Precursor Z + Diphosphate (R11372, EC 4.6.1.17). Catalysed by cyclic pyranopterin monophosphate synthase: moaC (DFR88_07920).
3) Precursor Z <=> Molybdopterin. Precursor Z + 2 Thiocarboxy-[sulfur-carrier protein] <=> Molybdopterin + 2 Sulfur-carrier protein (R09395, EC 2.8.1.12). Catalysed by MoaE-MoaD fusion protein: DFR88_03355.
4) Molybdopterin <=> Adenylated molybdopterin. ATP + Molybdopterin <=> Diphosphate + Adenylated molybdopterin (R09726, EC 2.7.7.75). Catalysed by molybdopterin adenylyltransferase: DFR88_03875.
5) Adenylated molybdopterin <=> Molybdoenzyme molybdenum cofactor. Adenylated molybdopterin + Molybdate <=> Molybdoenzyme molybdenum cofactor + AMP + H2O (R09735, EC 2.10.1.1). Catalysed by molybdopterin molybdotransferase: DFR88_08055.

[Reaction sequence 19 (genes listed for only part of it)]
1) Glycine + NAD+ <=> ADP-5-ethyl-4-methylthiazole-2-carboxylate. NAD+ + Glycine + Hydrogen sulfide <=> Nicotinamide + ADP-5-ethyl-4-methylthiazole-2-carboxylate + 3 H2O (R12026, EC 2.4.2.59). Catalysed by sulfide-dependent adenosine diphosphate thiazole synthase: DFR88_07115.
2) ADP-5-ethyl-4-methylthiazole-2-carboxylate <=> 2-(2-Carboxy-4-methylthiazol-5-yl)ethyl phosphate. Reaction R10711. No gene is listed for this step.
3) New starting compound: Aminoimidazole ribotide <=> 4-Amino-2-methyl-5-(phosphooxymethyl)pyrimidine. Aminoimidazole ribotide + S-Adenosyl-L-methionine <=> 4-Amino-2-methyl-5-(phosphooxymethyl)pyrimidine + 5'-Deoxyadenosine + L-Methionine + Formate + CO (R03472, EC 4.1.99.17). Catalysed by phosphomethylpyrimidine synthase: DFR88_02020.
4) 4-Amino-2-methyl-5-(phosphooxymethyl)pyrimidine <=> 4-Amino-5-hydroxymethyl-2-methylpyrimidine diphosphate. ATP + 4-Amino-2-methyl-5-(phosphooxymethyl)pyrimidine <=> ADP + 4-Amino-5-hydroxymethyl-2-methylpyrimidine diphosphate (R04509, EC 2.7.4.7). Catalysed by hydroxymethylpyrimidine kinase / phosphomethylpyrimidine kinase / thiamine-phosphate diphosphorylase: thiD (DFR88_03350).
5) 4-Amino-5-hydroxymethyl-2-methylpyrimidine diphosphate + 2-(2-Carboxy-4-methylthiazol-5-yl)ethyl phosphate <=> Thiamin monophosphate. 4-Amino-5-hydroxymethyl-2-methylpyrimidine diphosphate + 2-(2-Carboxy-4-methylthiazol-5-yl)ethyl phosphate <=> Thiamin monophosphate + Diphosphate + CO2 (R10712, EC 2.5.1.3). Catalysed by hydroxymethylpyrimidine kinase / phosphomethylpyrimidine kinase / thiamine-phosphate diphosphorylase: thiD; thiamine-phosphate diphosphorylase: DFR88_03770.
6) Thiamin monophosphate <=> Thiamin diphosphate. ATP + Thiamin monophosphate <=> ADP + Thiamin diphosphate (R00617, EC 2.7.4.16). Catalysed by thiamine-monophosphate kinase: DFR88_06595.

[Reaction sequence 20]
1) D-Fructose 6-phosphate <=> D-Glucosamine 6-phosphate. L-Glutamine + D-Fructose 6-phosphate <=> L-Glutamate + D-Glucosamine 6-phosphate (R00768, EC 2.6.1.16). Catalysed by glutamine---fructose-6-phosphate transaminase (isomerizing): glmS (DFR88_10265).
2) D-Glucosamine 6-phosphate <=> D-Galactosamine 6-phosphate (R12220, EC 5.1.3.42). Catalysed by D-glucosamine-6-phosphate 4-epimerase: DFR88_07765, DFR88_08925.
3) D-Galactosamine 6-phosphate <=> alpha-D-Galactosamine 1-phosphate (R12221, EC 5.4.2.13). Catalysed by phosphogalactosamine/phosphoglucosamine mutase: glmM (DFR88_05505).
4) alpha-D-Galactosamine 1-phosphate <=> N-Acetyl-alpha-D-galactosamine 1-phosphate. Acetyl-CoA + alpha-D-Galactosamine 1-phosphate <=> CoA + N-Acetyl-alpha-D-galactosamine 1-phosphate (R12242, EC 2.3.1.276). Catalysed by UDP-N-acetylglucosamine diphosphorylase / glucose-1-phosphate thymidylyltransferase / UDP-N-acetylgalactosamine diphosphorylase / glucosamine-1-phosphate N-acetyltransferase / galactosamine-1-phosphate N-acetyltransferase: DFR88_06325.
5) N-Acetyl-alpha-D-galactosamine 1-phosphate <=> UDP-N-acetyl-D-galactosamine. UTP + N-Acetyl-alpha-D-galactosamine 1-phosphate <=> Diphosphate + UDP-N-acetyl-D-galactosamine (R10183, EC 2.7.7.83). Catalysed by UDP-N-acetylglucosamine diphosphorylase / glucose-1-phosphate thymidylyltransferase / UDP-N-acetylgalactosamine diphosphorylase / glucosamine-1-phosphate N-acetyltransferase / galactosamine-1-phosphate N-acetyltransferase: DFR88_06325.

[Reaction sequence 21]
1) IMP <=> N6-(1,2-Dicarboxyethyl)-AMP. GTP + IMP + L-Aspartate <=> GDP + Orthophosphate + N6-(1,2-Dicarboxyethyl)-AMP (R01135, EC 6.3.4.4). Catalysed by adenylosuccinate synthase: DFR88_06620.
2) N6-(1,2-Dicarboxyethyl)-AMP <=> AMP. N6-(1,2-Dicarboxyethyl)-AMP <=> Fumarate + AMP (R01083, EC 4.3.2.2). Catalysed by adenylosuccinate lyase: DFR88_06605.
3) AMP <=> ADP. ATP + AMP <=> 2 ADP (R00127, EC 2.7.4.3). Catalysed by adenylate kinase: DFR88_06090; adenylate kinase: DFR88_07275.
4) ADP <=> ATP. ATP + NDP <=> ADP + Nucleoside triphosphate (R00331, EC 2.7.4.6). Catalysed by nucleoside-diphosphate kinase: DFR88_06545.

[Reaction sequence 22]
1) Glycine + Lipoylprotein <=> [Protein]-S8-aminomethyldihydrolipoyllysine + CO2 (R03425, EC 1.4.4.2). Catalysed by glycine cleavage system P protein (glycine dehydrogenase) subunit 1: DFR88_09930; glycine cleavage system P protein (glycine dehydrogenase) subunit 2: DFR88_09925.
2) [Protein]-S8-aminomethyldihydrolipoyllysine + Tetrahydrofolate <=> Dihydrolipoylprotein + 5,10-Methylenetetrahydrofolate + Ammonia (R04125, EC 2.1.2.10). Catalysed by glycine cleavage system T protein (aminomethyltransferase): gcvT (DFR88_09935).
3) Dihydrolipoylprotein <=> Lipoylprotein. Dihydrolipoylprotein + NAD+ <=> Lipoylprotein + NADH + H+ (R03815, EC 1.8.1.4). Catalysed by dihydrolipoyl dehydrogenase: DFR88_01065, DFR88_08125, DFR88_08320, DFR88_10545.
4) From the substrate of step 2: Glycine + Tetrahydrofolate <=> Ammonia + 5,10-Methylenetetrahydrofolate. Glycine + Tetrahydrofolate + NAD+ <=> 5,10-Methylenetetrahydrofolate + Ammonia + CO2 + NADH + H+ (R01221, EC 1.4.1.27). Catalysed by glycine cleavage system P protein (glycine dehydrogenase) subunit 1: DFR88_09930; glycine cleavage system P protein (glycine dehydrogenase) subunit 2: DFR88_09925; dihydrolipoyl dehydrogenase: DFR88_01065, DFR88_08125, DFR88_08320, DFR88_10545; glycine cleavage system T protein (aminomethyltransferase): gcvT; glycine cleavage system H protein: gcvH (DFR88_09940), DFR88_10450, DFR88_10905.

[Reaction sequence 23]
1) 3-Methyl-2-oxobutanoic acid + Acetyl-CoA <=> alpha-Isopropylmalate. alpha-Isopropylmalate + CoA <=> Acetyl-CoA + 3-Methyl-2-oxobutanoic acid + H2O (R01213, EC 2.3.3.13). Catalysed by 2-isopropylmalate synthase: DFR88_03465, DFR88_07680, lysS (DFR88_09410).
2) alpha-Isopropylmalate => (2R,3S)-3-Isopropylmalate. alpha-Isopropylmalate <=> 2-Isopropylmaleate + H2O (R03968, EC 4.2.1.33). Catalysed by 3-isopropylmalate/(R)-2-methylmalate dehydratase large subunit: DFR88_02400; 3-isopropylmalate/(R)-2-methylmalate dehydratase small subunit: DFR88_02405. Then: (2R,3S)-3-Isopropylmalate <=> 2-Isopropylmaleate + H2O (R04001, EC 4.2.1.33). Catalysed by 3-isopropylmalate/(R)-2-methylmalate dehydratase large subunit: DFR88_02400; 3-isopropylmalate/(R)-2-methylmalate dehydratase small subunit: DFR88_02405.
3) (2R,3S)-3-Isopropylmalate <=> 4-Methyl-2-oxopentanoate. (2R,3S)-3-Isopropylmalate + NAD+ <=> (2S)-2-Isopropyl-3-oxosuccinate + NADH + H+ (R04426, EC 1.1.1.85). Catalysed by 3-isopropylmalate dehydrogenase: DFR88_06225. Then: 4-Methyl-2-oxopentanoate + CO2 <=> (2S)-2-Isopropyl-3-oxosuccinate (R01652). Non-enzymatic.

[Reaction sequence 24]
1) D-Glucose 1-phosphate <=> dTDP-glucose. dTTP + D-Glucose 1-phosphate <=> Diphosphate + dTDP-glucose (R02328, EC 2.7.7.24). Catalysed by glucose-1-phosphate thymidylyltransferase: DFR88_08990, DFR88_10260; UDP-N-acetylglucosamine diphosphorylase / glucose-1-phosphate thymidylyltransferase / UDP-N-acetylgalactosamine diphosphorylase / glucosamine-1-phosphate N-acetyltransferase / galactosamine-1-phosphate N-acetyltransferase: DFR88_06325.
2) dTDP-glucose <=> dTDP-4-oxo-6-deoxy-D-glucose. dTDP-glucose <=> dTDP-4-oxo-6-deoxy-D-glucose + H2O (R06513, EC 4.2.1.46). Catalysed by dTDP-glucose 4,6-dehydratase: rfbB (DFR88_08955).
3) dTDP-4-oxo-6-deoxy-D-glucose <=> dTDP-4-dehydro-beta-L-rhamnose (R06514, EC 5.1.3.13). Catalysed by dTDP-4-dehydrorhamnose 3,5-epimerase: rfbC (DFR88_08950).
4) dTDP-4-dehydro-beta-L-rhamnose <=> dTDP-L-rhamnose. dTDP-L-rhamnose + NADP+ <=> dTDP-4-dehydro-beta-L-rhamnose + NADPH + H+ (R02777, EC 1.1.1.133). Catalysed by dTDP-4-dehydrorhamnose reductase: rfbD (DFR88_00080), DFR88_02900.

[Reaction sequence 25]
1) D-Fructose 6-phosphate <=> D-Glucosamine 6-phosphate. Reaction R00768 (glmS), as in step 1 of reaction sequence 20.
2) D-Glucosamine 6-phosphate <=> alpha-D-Glucosamine 1-phosphate. alpha-D-Glucosamine 1-phosphate <=> D-Glucosamine 6-phosphate (R02060, EC 5.4.2.10). Catalysed by phosphogalactosamine/phosphoglucosamine mutase: glmM.
3) alpha-D-Glucosamine 1-phosphate <=> N-Acetyl-alpha-D-glucosamine 1-phosphate. Acetyl-CoA + alpha-D-Glucosamine 1-phosphate <=> CoA + N-Acetyl-alpha-D-glucosamine 1-phosphate (R05332, EC 2.3.1.157). Catalysed by UDP-N-acetylglucosamine diphosphorylase / glucose-1-phosphate thymidylyltransferase / UDP-N-acetylgalactosamine diphosphorylase / glucosamine-1-phosphate N-acetyltransferase / galactosamine-1-phosphate N-acetyltransferase: DFR88_06325.
4) N-Acetyl-alpha-D-glucosamine 1-phosphate <=> UDP-N-acetyl-alpha-D-glucosamine. UTP + N-Acetyl-alpha-D-glucosamine 1-phosphate <=> Diphosphate + UDP-N-acetyl-alpha-D-glucosamine (R00416, EC 2.7.7.23). Catalysed by UDP-N-acetylglucosamine diphosphorylase / glucose-1-phosphate thymidylyltransferase / UDP-N-acetylgalactosamine diphosphorylase / glucosamine-1-phosphate N-acetyltransferase / galactosamine-1-phosphate N-acetyltransferase: DFR88_06325.

[Reaction sequence 26]
1) Dimethylallyl diphosphate + Isopentenyl diphosphate <=> Geranyl diphosphate. Dimethylallyl diphosphate + Isopentenyl diphosphate <=> Diphosphate + Geranyl diphosphate (R01658, EC 2.5.1.1). Catalysed by geranylgeranyl diphosphate synthase, type I: DFR88_07465.
2) Geranyl diphosphate + Isopentenyl diphosphate <=> trans,trans-Farnesyl diphosphate. Geranyl diphosphate + Isopentenyl diphosphate <=> Diphosphate + trans,trans-Farnesyl diphosphate (R02003, EC 2.5.1.10). Catalysed by geranylgeranyl diphosphate synthase, type I: DFR88_07465.
3) trans,trans-Farnesyl diphosphate + Isopentenyl diphosphate <=> Geranylgeranyl diphosphate. trans,trans-Farnesyl diphosphate + Isopentenyl diphosphate <=> Diphosphate + Geranylgeranyl diphosphate (R02061, EC 2.5.1.29). Catalysed by geranylgeranyl diphosphate synthase, type I: DFR88_07465.

[Reaction sequence 27]
1) D-Fructose 6-phosphate <=> D-arabino-Hex-3-ulose 6-phosphate. D-arabino-Hex-3-ulose 6-phosphate <=> D-Fructose 6-phosphate (R05339, EC 5.3.1.27). Catalysed by 6-phospho-3-hexuloisomerase: hxlB (DFR88_05435).
2) D-arabino-Hex-3-ulose 6-phosphate <=> D-Ribulose 5-phosphate. D-Ribulose 5-phosphate + Formaldehyde <=> D-arabino-Hex-3-ulose 6-phosphate (R05338, EC 4.1.2.43). Catalysed by 3-hexulose-6-phosphate synthase: DFR88_05485.
3) D-Ribulose 5-phosphate <=> D-Ribose 5-phosphate. D-Ribose 5-phosphate <=> D-Ribulose 5-phosphate (R01056, EC 5.3.1.6). Catalysed by ribose 5-phosphate isomerase A: rpiA (DFR88_06745).

[Reaction sequence 28]
1) Carbamoyl phosphate + L-Ornithine <=> L-Citrulline. Carbamoyl phosphate + L-Ornithine <=> Orthophosphate + L-Citrulline (R01398, EC 2.1.3.3). Catalysed by ornithine carbamoyltransferase: argF (DFR88_09725).
2) L-Citrulline + L-Aspartate <=> N-(L-Arginino)succinate. ATP + L-Citrulline + L-Aspartate <=> AMP + Diphosphate + N-(L-Arginino)succinate (R01954, EC 6.3.4.5). Catalysed by argininosuccinate synthase: DFR88_08240.
3) N-(L-Arginino)succinate <=> L-Arginine + Fumarate. N-(L-Arginino)succinate <=> Fumarate + L-Arginine (R01086, EC 4.3.2.1). Catalysed by argininosuccinate lyase: argH (DFR88_08235).

[Reaction sequence 29]
1) Nitrate <=> Nitrite. Nitrite + H2O + 2 Oxidized ferredoxin <=> Nitrate + 2 Reduced ferredoxin (R00791, EC 1.7.7.2). Catalysed by ferredoxin-nitrate reductase: DFR88_02140.
2) Nitrite <=> Ammonia. Ammonia + 2 H2O + 6 Oxidized ferredoxin <=> Nitrite + 6 Reduced ferredoxin + 6 H+ (R00790, EC 1.7.7.1). Catalysed by ferredoxin-nitrite reductase: DFR88_02150.

[Reaction sequence 30 (genes listed for only part of it)]
1) Uroporphyrinogen III <=> Precorrin 2. 2 S-Adenosyl-L-methionine + Uroporphyrinogen III <=> 2 S-Adenosyl-L-homocysteine + Precorrin 2 (R03194, EC 2.1.1.107). Catalysed by uroporphyrin-III C-methyltransferase: DFR88_01715, cobA (DFR88_03545).
2) Precorrin 2 <=> Sirohydrochlorin. Precorrin 2 + NAD+ <=> Sirohydrochlorin + NADH + H+ (R03947, EC 1.3.1.76). Catalysed by precorrin-2 dehydrogenase: DFR88_05555.
3) Sirohydrochlorin <=> Cobalt-sirohydrochlorin. Sirohydrochlorin + Cobalt ion <=> Cobalt-sirohydrochlorin + 2 H+ (R05807, EC 4.99.1.3). Catalysed by sirohydrochlorin cobaltochelatase: DFR88_06995.
4) Cobalt-sirohydrochlorin <=> Cobalt-factor III. Cobalt-sirohydrochlorin + S-Adenosyl-L-methionine <=> Cobalt-factor III + S-Adenosyl-L-homocysteine (R05808, EC 2.1.1.151). Catalysed by precorrin-2/cobalt-factor-2 C20-methyltransferase: DFR88_03115.
5) Cobalt-factor III <=> Cobalt-precorrin 4. S-Adenosyl-L-methionine + Cobalt-factor III + Reduced acceptor <=> S-Adenosyl-L-homocysteine + Cobalt-precorrin 4 + Acceptor (R11580, EC 2.1.1.272). Catalysed by precorrin-3B C17-methyltransferase / cobalt-factor III methyltransferase: DFR88_07695.
6) Cobalt-precorrin 4 <=> Cobalt-precorrin 5A. Cobalt-precorrin 4 + S-Adenosyl-L-methionine <=> Cobalt-precorrin 5A + S-Adenosyl-L-homocysteine (R05810, EC 2.1.1.271). Catalysed by precorrin-4/cobalt-precorrin-4 C11-methyltransferase: DFR88_03110.
7) Cobalt-precorrin 5A <=> Cobalt-precorrin 5B. Cobalt-precorrin 5A + H2O <=> Cobalt-precorrin 5B + Acetaldehyde (R07772, EC 3.7.1.12). Catalysed by cobalt-precorrin 5A hydrolase: DFR88_07700.
8) Cobalt-precorrin 5B <=> Cobalt-precorrin 6. Cobalt-precorrin 5B + S-Adenosyl-L-methionine <=> Cobalt-precorrin 6 + S-Adenosyl-L-homocysteine (R07773, EC 2.1.1.195). Catalysed by cobalt-precorrin-5B (C1)-methyltransferase: cbiD (DFR88_07650).
9) Cobalt-precorrin 6 <=> Cobalt-dihydro-precorrin 6. Reaction R05812. No gene is listed for this step.
10) Cobalt-dihydro-precorrin 6 <=> Cobalt-precorrin 7. Cobalt-dihydro-precorrin 6 + S-Adenosyl-L-methionine <=> Cobalt-precorrin 7 + S-Adenosyl-L-homocysteine + CO2 (R07774, EC 2.1.1.196). Catalysed by cobalt-precorrin-6B (C15)-methyltransferase: DFR88_07615.
11) Cobalt-precorrin 7 <=> Cobalt-precorrin 8. Cobalt-precorrin 7 + S-Adenosyl-L-methionine <=> Cobalt-precorrin 8 + S-Adenosyl-L-homocysteine (R07775, EC 2.1.1.289). Catalysed by cobalt-precorrin-7 (C5)-methyltransferase: DFR88_07645.
12) Cobalt-precorrin 8 <=> Cobyrinate (R05814, EC 5.4.99.60). Catalysed by precorrin-8X/cobalt-precorrin-8 methylmutase: DFR88_07660.
13) Cobyrinate <=> Cob(II)yrinate a,c diamide. Cobyrinate + 2 L-Glutamine + 2 ATP + 2 H2O <=> Cob(II)yrinate a,c diamide + 2 L-Glutamate + 2 ADP + 2 Orthophosphate (R05815, EC 6.3.5.11). Catalysed by cobyrinic acid a,c-diamide synthase: DFR88_06470.

[Reaction sequence 31 (genes listed for only part of it)]
1) 5-Phospho-alpha-D-ribose 1-diphosphate + L-Glutamine <=> 5-Phosphoribosylamine. 5-Phosphoribosylamine + Diphosphate + L-Glutamate <=> L-Glutamine + 5-Phospho-alpha-D-ribose 1-diphosphate + H2O (R01072, EC 2.4.2.14). Catalysed by amidophosphoribosyltransferase: DFR88_08265, purF (DFR88_08270).
2) 5-Phosphoribosylamine <=> 5'-Phosphoribosylglycinamide. ATP + 5-Phosphoribosylamine + Glycine <=> ADP + Orthophosphate + 5'-Phosphoribosylglycinamide (R04144, EC 6.3.4.13). Catalysed by phosphoribosylamine---glycine ligase: DFR88_08260.
3) 5'-Phosphoribosylglycinamide <=> 5'-Phosphoribosyl-N-formylglycinamide. Formate + ATP + 5'-Phosphoribosylglycinamide <=> ADP + Orthophosphate + 5'-Phosphoribosyl-N-formylglycinamide (R06974, EC 6.3.1.21). Catalysed by phosphoribosylglycinamide formyltransferase 2: DFR88_03920.
4) 5'-Phosphoribosyl-N-formylglycinamide <=> 2-(Formamido)-N1-(5'-phosphoribosyl)acetamidine. ATP + 5'-Phosphoribosyl-N-formylglycinamide + L-Glutamine + H2O <=> ADP + Orthophosphate + 2-(Formamido)-N1-(5'-phosphoribosyl)acetamidine + L-Glutamate (R04463, EC 6.3.5.3). Catalysed by phosphoribosylformylglycinamidine synthase subunit PurS: DFR88_08285; phosphoribosylformylglycinamidine synthase subunit PurQ / glutaminase: purQ (DFR88_08280); phosphoribosylformylglycinamidine synthase subunit PurL: purL (DFR88_08275).
5) 2-(Formamido)-N1-(5'-phosphoribosyl)acetamidine <=> Aminoimidazole ribotide. ATP + 2-(Formamido)-N1-(5'-phosphoribosyl)acetamidine <=> ADP + Orthophosphate + Aminoimidazole ribotide (R04208, EC 6.3.3.1). Catalysed by phosphoribosylformylglycinamidine cyclo-ligase: DFR88_08255.
6) Aminoimidazole ribotide <=> 5-Carboxyamino-1-(5-phospho-D-ribosyl)imidazole. ATP + Aminoimidazole ribotide + HCO3- <=> ADP + Orthophosphate + 5-Carboxyamino-1-(5-phospho-D-ribosyl)imidazole (R07404, EC 6.3.4.18). Catalysed by 5-(carboxyamino)imidazole ribonucleotide synthase: DFR88_11065.
7) 5-Carboxyamino-1-(5-phospho-D-ribosyl)imidazole <=> 1-(5-Phospho-D-ribosyl)-5-amino-4-imidazolecarboxylate (R07405, EC 5.4.99.18). Catalysed by 5-(carboxyamino)imidazole ribonucleotide mutase: purE (DFR88_11070).
8) 1-(5-Phospho-D-ribosyl)-5-amino-4-imidazolecarboxylate <=> 1-(5'-Phosphoribosyl)-5-amino-4-(N-succinocarboxamide)-imidazole. ATP + 1-(5-Phospho-D-ribosyl)-5-amino-4-imidazolecarboxylate + L-Aspartate <=> ADP + Orthophosphate + 1-(5'-Phosphoribosyl)-5-amino-4-(N-succinocarboxamide)-imidazole (R04591, EC 6.3.2.6). Catalysed by phosphoribosylaminoimidazole-succinocarboxamide synthase: DFR88_08290.
9) 1-(5'-Phosphoribosyl)-5-amino-4-(N-succinocarboxamide)-imidazole <=> 1-(5'-Phosphoribosyl)-5-amino-4-imidazolecarboxamide. 1-(5'-Phosphoribosyl)-5-amino-4-(N-succinocarboxamide)-imidazole <=> Fumarate + 1-(5'-Phosphoribosyl)-5-amino-4-imidazolecarboxamide (R04559, EC 4.3.2.2). Catalysed by adenylosuccinate lyase: DFR88_06605.
10) 1-(5'-Phosphoribosyl)-5-amino-4-imidazolecarboxamide <=> 1-(5'-Phosphoribosyl)-5-formamido-4-imidazolecarboxamide. Formate + ATP + 1-(5'-Phosphoribosyl)-5-amino-4-imidazolecarboxamide <=> ADP + Orthophosphate + 1-(5'-Phosphoribosyl)-5-formamido-4-imidazolecarboxamide (R06975, EC 6.3.4.23). Catalysed by 5-formaminoimidazole-4-carboxamide-1-(beta)-D-ribofuranosyl 5'-monophosphate synthetase: DFR88_06610, DFR88_06615.
11) 1-(5'-Phosphoribosyl)-5-formamido-4-imidazolecarboxamide <=> IMP. Reaction R01127. No gene is listed for this step.

[Reaction sequence 32 (genes listed for only part of it)]
1) Pyruvate <=> (S)-2-Acetolactate. (S)-2-Acetolactate + CO2 <=> 2 Pyruvate (R00226, EC 2.2.1.6). Catalysed by acetolactate synthase I/II/III large subunit: DFR88_01330, DFR88_04425, DFR88_08530.
2) (S)-2-Acetolactate <=> 3-Hydroxy-3-methyl-2-oxobutanoic acid (R05071, EC 1.1.1.86). Catalysed by ketol-acid reductoisomerase: DFR88_08540.
3) 3-Hydroxy-3-methyl-2-oxobutanoic acid => (R)-2,3-Dihydroxy-3-methylbutanoate. (R)-2,3-Dihydroxy-3-methylbutanoate + NADP+ <=> 3-Hydroxy-3-methyl-2-oxobutanoic acid + NADPH + H+ (R04440, EC 1.1.1.86). Catalysed by ketol-acid reductoisomerase: DFR88_08540.
* Alternative to steps 2-3: (S)-2-Acetolactate => (R)-2,3-Dihydroxy-3-methylbutanoate. (R)-2,3-Dihydroxy-3-methylbutanoate + NADP+ <=> (S)-2-Acetolactate + NADPH + H+ (R04439, EC 1.1.1.86). Catalysed by ketol-acid reductoisomerase: DFR88_08540.
4) (R)-2,3-Dihydroxy-3-methylbutanoate <=> 3-Methyl-2-oxobutanoic acid. (R)-2,3-Dihydroxy-3-methylbutanoate <=> 3-Methyl-2-oxobutanoic acid + H2O (R04441, EC 4.2.1.9). Catalysed by dihydroxy-acid dehydratase: ilvD (DFR88_03025).
5) 3-Methyl-2-oxobutanoic acid <=> L-Valine. Reaction R01214. No gene is listed for this step.
6) New starting compound: 2-Oxobutanoate <=> (S)-2-Aceto-2-hydroxybutanoate. Pyruvate + 2-Oxobutanoate <=> (S)-2-Aceto-2-hydroxybutanoate + CO2 (R08648, EC 2.2.1.6). Catalysed by acetolactate synthase I/II/III large subunit: DFR88_01330, DFR88_04425, DFR88_08530.
7) (S)-2-Aceto-2-hydroxybutanoate <=> (R)-3-Hydroxy-3-methyl-2-oxopentanoate (R05069, EC 1.1.1.86). Catalysed by ketol-acid reductoisomerase: DFR88_08540.
8) (R)-3-Hydroxy-3-methyl-2-oxopentanoate => (R)-2,3-Dihydroxy-3-methylpentanoate. (R)-2,3-Dihydroxy-3-methylpentanoate + NADP+ <=> (R)-3-Hydroxy-3-methyl-2-oxopentanoate + NADPH + H+ (R05068, EC 1.1.1.86). Catalysed by ketol-acid reductoisomerase: DFR88_08540.
9) (R)-2,3-Dihydroxy-3-methylpentanoate <=> (S)-3-Methyl-2-oxopentanoic acid. (R)-2,3-Dihydroxy-3-methylpentanoate <=> (S)-3-Methyl-2-oxopentanoic acid + H2O (R05070, EC 4.2.1.9). Catalysed by dihydroxy-acid dehydratase: ilvD.
10) (S)-3-Methyl-2-oxopentanoic acid <=> L-Isoleucine. Reaction R02199. No gene is listed for this step.

[Reaction sequence 33 (genes listed for only part of it)]
1) 5-Phospho-alpha-D-ribose 1-diphosphate <=> 1-(5-Phospho-D-ribosyl)-ATP. 1-(5-Phospho-D-ribosyl)-ATP + Diphosphate <=> ATP + 5-Phospho-alpha-D-ribose 1-diphosphate (R01071, EC 2.4.2.17). Catalysed by ATP phosphoribosyltransferase: DFR88_08460.
2) 1-(5-Phospho-D-ribosyl)-ATP <=> Phosphoribosyl-AMP. 1-(5-Phospho-D-ribosyl)-ATP + H2O <=> Phosphoribosyl-AMP + Diphosphate (R04035, EC 3.6.1.31). Catalysed by phosphoribosyl-ATP pyrophosphohydrolase: hisE (DFR88_08435).
3) Phosphoribosyl-AMP <=> 5-(5-Phospho-D-ribosylaminoformimino)-1-(5-phosphoribosyl)-imidazole-4-carboxamide. Phosphoribosyl-AMP + H2O <=> 5-(5-Phospho-D-ribosylaminoformimino)-1-(5-phosphoribosyl)-imidazole-4-carboxamide (R04037, EC 3.5.4.19). Catalysed by phosphoribosyl-AMP cyclohydrolase: DFR88_08425.
4) 5-(5-Phospho-D-ribosylaminoformimino)-1-(5-phosphoribosyl)-imidazole-4-carboxamide <=> N-(5'-Phospho-D-1'-ribulosylformimino)-5-amino-1-(5''-phospho-D-ribosyl)-4-imidazolecarboxamide (R04640, EC 5.3.1.16). Catalysed by phosphoribosyl isomerase A: DFR88_08455.
5) N-(5'-Phospho-D-1'-ribulosylformimino)-5-amino-1-(5''-phospho-D-ribosyl)-4-imidazolecarboxamide <=> D-erythro-1-(Imidazol-4-yl)glycerol 3-phosphate. N-(5'-Phospho-D-1'-ribulosylformimino)-5-amino-1-(5''-phospho-D-ribosyl)-4-imidazolecarboxamide + L-Glutamine <=> D-erythro-1-(Imidazol-4-yl)glycerol 3-phosphate + 1-(5'-Phosphoribosyl)-5-amino-4-imidazolecarboxamide + L-Glutamate (R04558, EC 4.3.2.10). Catalysed by imidazole glycerol-phosphate synthase subunit HisF: DFR88_08445; imidazole glycerol-phosphate synthase subunit HisH: hisH (DFR88_08430).
6) D-erythro-1-(Imidazol-4-yl)glycerol 3-phosphate <=> 3-(Imidazol-4-yl)-2-oxopropyl phosphate. D-erythro-1-(Imidazol-4-yl)glycerol 3-phosphate <=> 3-(Imidazol-4-yl)-2-oxopropyl phosphate + H2O (R03457, EC 4.2.1.19). Catalysed by imidazoleglycerol-phosphate dehydratase: hisBd (DFR88_08450).
7) 3-(Imidazol-4-yl)-2-oxopropyl phosphate <=> L-Histidinol phosphate. L-Histidinol phosphate + 2-Oxoglutarate <=> 3-(Imidazol-4-yl)-2-oxopropyl phosphate + L-Glutamate (R03243, EC 2.6.1.9). Catalysed by histidinol-phosphate aminotransferase: hisC (DFR88_08465).
8) L-Histidinol phosphate <=> L-Histidinol. Reaction R03013. No gene is listed for this step.
9) L-Histidinol <=> L-Histidinal. L-Histidinol + NAD+ <=> L-Histidinal + NADH + H+ (R03012, EC 1.1.1.23). Catalysed by histidinol dehydrogenase: hisD (DFR88_08440).
10) L-Histidinal <=> L-Histidine. L-Histidinal + H2O + NAD+ <=> L-Histidine + NADH + H+ (R01163, EC 1.1.1.23). Catalysed by histidinol dehydrogenase: hisD.

[Reaction sequence 34 (genes listed for only part of it)]
1) Oxaloacetate + Acetyl-CoA <=> Citrate. Reaction R00351 (DFR88_05210, DFR88_10690), as in step 1 of reaction sequence 3.
2) Citrate <=> cis-Aconitate. Reaction R01325 (acnA), as in step 2 of reaction sequence 3.
3) cis-Aconitate <=> Isocitrate. Reaction R01900 (acnA), as in step 2 of reaction sequence 3.
4) Isocitrate <=> Oxalosuccinate. Reaction R01899 (DFR88_03065), as in step 3 of reaction sequence 3.
5) Oxalosuccinate <=> 2-Oxoglutarate. Reaction R00268 (DFR88_03065), as in step 3 of reaction sequence 3.
6) 2-Oxoglutarate <=> L-Glutamate. L-Glutamate + NADP+ + H2O <=> 2-Oxoglutarate + Ammonia + NADPH + H+ (R00248, EC 1.4.1.3). Catalysed by glutamate dehydrogenase (NAD(P)+): DFR88_07785.
7) L-Glutamate <=> L-threo-3-Methylaspartate. Reaction R00262. No gene is listed for this step.
8) L-threo-3-Methylaspartate <=> Mesaconate. Reaction R03696. No gene is listed for this step.
9) Mesaconate <=> 2-Methylfumaryl-CoA. Reaction R10904. No gene is listed for this step.
10) 2-Methylfumaryl-CoA <=> L-erythro-3-Methylmalyl-CoA. L-erythro-3-Methylmalyl-CoA <=> 2-Methylfumaryl-CoA + H2O (R05076, EC 4.2.1.148). Catalysed by 2-methylfumaryl-CoA hydratase: DFR88_00425.
11) L-erythro-3-Methylmalyl-CoA <=> Glyoxylate. Reaction R00934. No gene is listed for this step.
12) Glyoxylate + Acetyl-CoA <=> L-Malyl-CoA. Reaction R00473. No gene is listed for this step.
13) L-Malyl-CoA <=> (S)-Malate. Reaction R10612. No gene is listed for this step.
14) (S)-Malate <=> Oxaloacetate. Reaction R00342 (DFR88_04310), as in step 4 of reaction sequence 2.

[Reaction sequence 35 (genes listed for only part of it)]
1) L-Aspartate <=> 4-Phospho-L-aspartate. Reaction R00480 (DFR88_09745), as in step 1 of reaction sequence 12.
2) 4-Phospho-L-aspartate <=> L-Aspartate 4-semialdehyde. Reaction R02291 (asd), as in step 2 of reaction sequence 12.
3) L-Aspartate 4-semialdehyde <=> L-Homoserine. Reaction R01773 (DFR88_08155), as in step 3 of reaction sequence 12. Alternatively: Reaction R01775 (DFR88_08155), as in step 3 of reaction sequence 12.
4) L-Homoserine <=> O-Succinyl-L-homoserine. Reaction R01777. No gene is listed for this step.
5) O-Succinyl-L-homoserine <=> L-Cystathionine. O-Succinyl-L-homoserine + L-Cysteine <=> L-Cystathionine + Succinate (R03260, EC 2.5.1.48). Catalysed by cystathionine gamma-synthase: DFR88_03215.
6) From the product of step 3: L-Homoserine <=> O-Phospho-L-homoserine. Reaction R01771 (DFR88_03220), as in step 4 of reaction sequence 12.

This pathway is Metabolic pathways - Metallosphaera sedula Ron 12/II.
KEGG pathway mpru01100
